One subsystem of AGORA2 Fusobacterium necrophorum subsp funduliforme ATCC 51357, a genome-scale metabolic model of Fusobacterium necrophorum subsp funduliforme ATCC 51357, version 2.01: 8 reactions and 8 genes.

reaction | equation | compartment | EC | gene rule | PMID
glutamate racemase | D-Glutamate <-> L-glutamate | cytosol | 5.1.1.3 | 1095747.3.1878.peg | -
L-Alanine Transaminase | 2-Oxoglutarate + L-alanine <-> L-glutamate + Pyruvate | cytosol | 2.6.1.2 | 1095747.3.1774.peg | -
Glutamine Synthetase | ATP + L-glutamate + Ammonium -> ADP + L-glutamine + H+ + phosphate | cytosol | 6.3.1.2 | 1095747.3.814_19.peg | -
glutaminase | L-glutamine + H2O -> L-glutamate + Ammonium | cytosol | 1.4.1.13, 1.4.7.1, 3.5.1.2, 3.5.1.38, 4.3.3.6, 6.3.4.2, 6.3.5.2, 6.3.5.4, 6.3.5.5 | 1095747.3.815.peg | -
glutamate dehydrogenase (NAD) | L-glutamate + H2O + NAD+ -> 2-Oxoglutarate + H+ + NADH + Ammonium | cytosol | 1.4.1.4 | 1095747.3.1943_6.peg | -
glutamate dehydrogenase (NADP) | L-glutamate + H2O + NADP+ <-> 2-Oxoglutarate + H+ + NADPH + Ammonium | cytosol | 1.4.1.4 | 1095747.3.1943_2.peg | -
L-Glutamate:NADP+ oxidoreductase (transaminating) | 2 L-glutamate + NADP+ <-> 2-Oxoglutarate + L-glutamine + H+ + NADPH | cytosol | 1.4.1.13 | HMPREF1049_RS08335 and unknown gene | -
glutamate synthase (NADH2) | 2-Oxoglutarate + L-glutamine + H+ + NADH -> 2 L-glutamate + NAD+ | cytosol | 1.4.1.13 | 1095747.3.1704_1.peg | -

Subsystem: Glutamate metabolism